SRR9219989.asm1 (Gibbons-Lab/2021_microbiome_course_data): Transport, Inner Membrane (part 1 of 3)
Organism: an organism or community that the file does not name
406 reactions and 340 genes.
The model file names no subsystems; reactions are grouped by the subsystem or pathway that their identifiers have in BiGG, VMH, KEGG or MetaCyc, so a group may be only a fragment of its pathway.

- 1,2-Diacyl-sn-glycerol (ditetradecanoyl, n-C14:0) [periplasm] => 1,2-Diacyl-sn-glycerol (ditetradecanoyl, n-C14:0) [cytosol]. 1,2 diacylglycerol transport via flipping (periplasm to cytoplasm, n-C14:0), no gene assigned.
- 1,2-Diacyl-sn-glycerol (dihexadecanoyl, n-C16:0) [periplasm] => 1,2-Diacyl-sn-glycerol (dihexadecanoyl, n-C16:0) [cytosol]. 1,2 diacylglycerol transport via flipping (periplasm to cytoplasm, n-C16:0), no gene assigned.
- 1,2-Diacyl-sn-glycerol (dioctadecanoyl, n-C18:0) [periplasm] => 1,2-Diacyl-sn-glycerol (dioctadecanoyl, n-C18:0) [cytosol]. 1,2 diacylglycerol transport via flipping (periplasm to cytoplasm, n-C18:0), no gene assigned.
- 1,2-Diacyl-sn-glycerol (dioctadec-11-enoyl, n-C18:1) [periplasm] => 1,2-Diacyl-sn-glycerol (dioctadec-11-enoyl, n-C18:1) [cytosol]. 1,2 diacylglycerol transport via flipping (periplasm to cytoplasm, n-C18:1), no gene assigned.
- (R)-Propane-1,2-diol [periplasm] <=> (R)-Propane-1,2-diol [cytosol]. (R)-Propane-1,2-diol facilitated transport (periplasm), encoded by k141_66_59.
- (S)-Propane-1,2-diol [periplasm] <=> (S)-Propane-1,2-diol [cytosol]. (S)-Propane-1,2-diol facilitated transport (periplasm), encoded by k141_66_59.
- 1,4-alpha-D-glucan [periplasm] + ATP [cytosol] + H2O [cytosol] => 1,4-alpha-D-glucan [cytosol] + ADP [cytosol] + H+ [cytosol] + Phosphate [cytosol]. 1,4-alpha-D-glucan transport via ABC system (periplasm), encoded by k141_152_10 and k141_152_11 and k141_152_12 and k141_152_9.
- 2,3-diaminopropionate [periplasm] + H+ [periplasm] => 2,3-diaminopropionate [cytosol] + H+ [cytosol]. 2,3-diaminopropionate transport in via proton symport, no gene assigned.
- 2,5-diketo-D-gluconate [periplasm] + H+ [periplasm] => 2,5-diketo-D-gluconate [cytosol] + H+ [cytosol]. 2 5 diketo D gluconate transport via proton symport  reversible  periplasm, no gene assigned.
- 2-dodecanoyl-sn-glycerol 3-phosphate [periplasm] => 2-dodecanoyl-sn-glycerol 3-phosphate [cytosol]. 2-Acyl-sn-glycero-3-phosphatidate (n-C12:0) transporter via facilitated diffusion (periplasm), encoded by k141_189_32.
- 2-tetradec-7-enoyl-sn-glycerol 3-phosphate [periplasm] => 2-tetradec-7-enoyl-sn-glycerol 3-phosphate [cytosol]. 2-Acyl-sn-glycero-3-phosphatidate (n-C14:1) transporter via facilitated diffusion (periplasm), encoded by k141_189_32.
- 2-hexadec-9-enoyl-sn-glycerol 3-phosphate [periplasm] => 2-hexadec-9-enoyl-sn-glycerol 3-phosphate [cytosol]. 2-Acyl-sn-glycero-3-phosphatidate (n-C16:1) transporter via facilitated diffusion (periplasm), encoded by k141_189_32.
- 2-Acyl-sn-glycero-3-phosphoethanolamine (n-C12:0) [periplasm] => 2-Acyl-sn-glycero-3-phosphoethanolamine (n-C12:0) [cytosol]. 2-Acyl-sn-glycero-3-phosphoethanolamine (n-C12:0) transporter via facilitated diffusion (periplasm), encoded by k141_189_32.
- 2-Acyl-sn-glycero-3-phosphoethanolamine (n-C14:0) [periplasm] => 2-Acyl-sn-glycero-3-phosphoethanolamine (n-C14:0) [cytosol]. 2-Acyl-sn-glycero-3-phosphoethanolamine (n-C14:0) transporter via facilitated diffusion (periplasm), encoded by k141_189_32.
- 2-Acyl-sn-glycero-3-phosphoethanolamine (n-C14:1) [periplasm] => 2-Acyl-sn-glycero-3-phosphoethanolamine (n-C14:1) [cytosol]. 2-Acyl-sn-glycero-3-phosphoethanolamine (n-C14:1) transporter via facilitated diffusion (periplasm), encoded by k141_189_32.
- 2-Acyl-sn-glycero-3-phosphoethanolamine (n-C16:0) [periplasm] => 2-Acyl-sn-glycero-3-phosphoethanolamine (n-C16:0) [cytosol]. 2-Acyl-sn-glycero-3-phosphoethanolamine (n-C16:0) transporter via facilitated diffusion (periplasm), encoded by k141_189_32.
- 2-Acyl-sn-glycero-3-phosphoethanolamine (n-C16:1) [periplasm] => 2-Acyl-sn-glycero-3-phosphoethanolamine (n-C16:1) [cytosol]. 2-Acyl-sn-glycero-3-phosphoethanolamine (n-C16:1) transporter via facilitated diffusion (periplasm), encoded by k141_189_32.
- 2-Acyl-sn-glycero-3-phosphoethanolamine (n-C18:0) [periplasm] => 2-Acyl-sn-glycero-3-phosphoethanolamine (n-C18:0) [cytosol]. 2-Acyl-sn-glycero-3-phosphoethanolamine (n-C18:0) transporter via facilitated diffusion (periplasm), encoded by k141_189_32.
- 2-Acyl-sn-glycero-3-phosphoethanolamine (n-C18:1) [periplasm] => 2-Acyl-sn-glycero-3-phosphoethanolamine (n-C18:1) [cytosol]. 2-Acyl-sn-glycero-3-phosphoethanolamine (n-C18:1) transporter via facilitated diffusion (periplasm), encoded by k141_189_32.
- 2-Acyl-sn-glycero-3-phosphoglycerol (n-C12:0) [periplasm] => 2-Acyl-sn-glycero-3-phosphoglycerol (n-C12:0) [cytosol]. 2-Acyl-sn-glycero-3-phosphoglycerol (n-C12:0) transporter via facilitated diffusion (periplasm), encoded by k141_189_32.
- 2-Acyl-sn-glycero-3-phosphoglycerol (n-C14:0) [periplasm] => 2-Acyl-sn-glycero-3-phosphoglycerol (n-C14:0) [cytosol]. 2-Acyl-sn-glycero-3-phosphoglycerol (n-C14:0) transporter via facilitated diffusion (periplasm), encoded by k141_189_32.
- 2-Acyl-sn-glycero-3-phosphoglycerol (n-C14:1) [periplasm] => 2-Acyl-sn-glycero-3-phosphoglycerol (n-C14:1) [cytosol]. 2-Acyl-sn-glycero-3-phosphoglycerol (n-C14:1) transporter via facilitated diffusion (periplasm), encoded by k141_189_32.
- 2-Acyl-sn-glycero-3-phosphoglycerol (n-C16:0) [periplasm] => 2-Acyl-sn-glycero-3-phosphoglycerol (n-C16:0) [cytosol]. 2-Acyl-sn-glycero-3-phosphoglycerol (n-C16:0) transporter via facilitated diffusion (periplasm), encoded by k141_189_32.
- 2-Acyl-sn-glycero-3-phosphoglycerol (n-C16:1) [periplasm] => 2-Acyl-sn-glycero-3-phosphoglycerol (n-C16:1) [cytosol]. 2-Acyl-sn-glycero-3-phosphoglycerol (n-C16:1) transporter via facilitated diffusion (periplasm), encoded by k141_189_32.
- 2-Acyl-sn-glycero-3-phosphoglycerol (n-C18:0) [periplasm] => 2-Acyl-sn-glycero-3-phosphoglycerol (n-C18:0) [cytosol]. 2-Acyl-sn-glycero-3-phosphoglycerol (n-C18:0) transporter via facilitated diffusion (periplasm), encoded by k141_189_32.
- 2-Acyl-sn-glycero-3-phosphoglycerol (n-C18:1) [periplasm] => 2-Acyl-sn-glycero-3-phosphoglycerol (n-C18:1) [cytosol]. 2-Acyl-sn-glycero-3-phosphoglycerol (n-C18:1) transporter via facilitated diffusion (periplasm), encoded by k141_189_32.
- 2-Dehydro-D-gluconate [periplasm] + H+ [periplasm] => 2-Dehydro-D-gluconate [cytosol] + H+ [cytosol]. 2 ketogluconate transporter, encoded by k141_144_10.
- D-Glycerate 2-phosphate [periplasm] + Phosphate [cytosol] => D-Glycerate 2-phosphate [cytosol] + Phosphate [periplasm]. D Glycerate 2 phosphate phosphate antiporter periplasm, encoded by k141_270_10.
- 3-Methylbutanoic acid [periplasm] + H+ [periplasm] => 3-Methylbutanoic acid [cytosol] + H+ [cytosol]. H+/Isovalerate symport (periplasm), encoded by k141_179_57.
- 3-Methylbutanoic acid [periplasm] + Sodium [periplasm] => 3-Methylbutanoic acid [cytosol] + Sodium [cytosol]. Na+/Isovalerate symport (periplasm), encoded by k141_179_57.
- 3-Oxoadipate [periplasm] + H+ [periplasm] => 3-Oxoadipate [cytosol] + H+ [cytosol]. 3OXOADPt LPAREN pp RPAREN, encoded by k141_38_1.
- 3-Phospho-D-glycerate [periplasm] + Phosphate [cytosol] => 3-Phospho-D-glycerate [cytosol] + Phosphate [periplasm]. 3 Phospho D glycerate phosphate antiporter periplasm, encoded by k141_270_10.
- 4-aminobenzoyl-glutamate [periplasm] + H+ [periplasm] => 4-aminobenzoyl-glutamate [cytosol] + H+ [cytosol]. P-aminobenzoyl glutamate:H+ symporter, encoded by k141_29_89.
- 4-Hydroxyphenylacetate [periplasm] + H+ [periplasm] => 4-Hydroxyphenylacetate [cytosol] + H+ [cytosol]. 4 hydroxyphenylacetate transport in via proton symport periplasm, encoded by k141_270_22.
- 4 Hydroxyphenylacetic acid C8H8O3 [periplasm] + H+ [periplasm] => 4 Hydroxyphenylacetic acid C8H8O3 [cytosol] + H+ [cytosol]. 4 hydroxyphenylacetate transport in via proton symport periplasm, encoded by k141_270_3.
- 4-Hydroxy-L-threonine [periplasm] + H+ [periplasm] => 4-Hydroxy-L-threonine [cytosol] + H+ [cytosol]. 4-hydroxy-L-threonine transport, encoded by k141_221_48.
- 5-Dehydro-D-gluconate [periplasm] + H+ [periplasm] => 5-Dehydro-D-gluconate [cytosol] + H+ [cytosol]. 5-Dehydro-D-gluconate transport via proton symport, reversible (periplasm), encoded by k141_61_133.
- 5-Methylthio-D-ribose [periplasm] + H+ [periplasm] => 5-Methylthio-D-ribose [cytosol] + H+ [cytosol]. 5-Methylthio-D-ribose transport via proton symport (periplasm), no gene assigned.
- Acetoacetate [periplasm] + H+ [periplasm] => Acetoacetate [cytosol] + H+ [cytosol]. Acetoacetate transport via proton symport  (periplasm), encoded by k141_270_32.
- Acetaldehyde [periplasm] <=> Acetaldehyde [cytosol]. Acetaldehyde reversible transport (periplasm), spontaneous (no gene).
- N-Acetylneuraminate [periplasm] + H+ [periplasm] => N-Acetylneuraminate [cytosol] + H+ [cytosol]. N-acetylneuraminate proton symport (periplasm), encoded by k141_221_144.
- Cis-Aconitate [periplasm] + Sodium [periplasm] => Cis-Aconitate [cytosol] + Sodium [cytosol]. Citrate transport via sodium symport  periplasm, encoded by k141_103_4.
- Cis-Aconitate [periplasm] => Cis-Aconitate [cytosol]. Cisaconitate transport periplasm, encoded by k141_103_4.
- O-Acetyl-L-serine [cytosol] => O-Acetyl-L-serine [periplasm]. O-Acetyl-L-serine export via facilitated transport, encoded by k141_217_15 or k141_38_10.
- Acetate [periplasm] + H+ [periplasm] => Acetate [cytosol] + H+ [cytosol]. Acetate reversible transport via proton symport (periplasm), encoded by k141_179_57 or k141_4_129.
- Acetate [periplasm] + Sodium [periplasm] => Acetate [cytosol] + Sodium [cytosol]. Na+/Acetate symport (periplasm), encoded by k141_179_57.
- Acetate [periplasm] + 2 H+ [periplasm] => Acetate [cytosol] + 2 H+ [cytosol]. Acetate transport in via proton symport, encoded by k141_185_12.
- Adenine [periplasm] + H+ [periplasm] => Adenine [cytosol] + H+ [cytosol]. Adenine transport via proton symport (reversible) (periplasm), encoded by k141_144_38 or k141_24_33 or k141_85_120.
- Adenosine [periplasm] + H+ [periplasm] => Adenosine [cytosol] + H+ [cytosol]. Adenosine transport in via proton symport (periplasm), encoded by k141_26_29 or k141_56_10.
- 2-Aminoethylphosphonate [periplasm] + ATP [cytosol] + H2O [cytosol] => 2-Aminoethylphosphonate [cytosol] + ADP [cytosol] + H+ [cytosol] + Phosphate [cytosol]. AEP transport via ABC system periplasm, encoded by k141_143_83 or (k141_252_88 and k141_4_69) or (k141_179_17 and k141_179_18 and k141_179_19).
- Aminoimidazole-riboside [periplasm] <=> Aminoimidazole-riboside [cytosol]. Aminoimidazole riboside facilitated transport periplasm, no gene assigned.
- 2-Oxoglutarate [periplasm] + H+ [periplasm] => 2-Oxoglutarate [cytosol] + H+ [cytosol]. 2-oxoglutarate reversible transport via symport (periplasm), encoded by k141_38_1.
- D-Alanyl-D-alanine [periplasm] + ATP [cytosol] + H2O [cytosol] => ADP [cytosol] + D-Alanyl-D-alanine [cytosol] + H+ [cytosol] + Phosphate [cytosol]. D-alanyl-D-alanine (DalaDala) transport via ABC system (periplasm), encoded by (k141_57_74 and k141_57_75 and k141_57_76 and k141_57_78) or (k141_57_74 and k141_57_75 and k141_57_76 and k141_57_77 and k141_57_78) or (k141_85_3 and k141_85_4 and k141_85_5 and k141_85_6 and k141_85_8).
- Allantoin [periplasm] + H+ [periplasm] => Allantoin [cytosol] + H+ [cytosol]. Allantoin transport in via proton symport (periplasm), encoded by k141_72_21.
- D-Allose [periplasm] + ATP [cytosol] + H2O [cytosol] => ADP [cytosol] + D-Allose [cytosol] + H+ [cytosol] + Phosphate [cytosol]. D-allose transport via ABC system (periplasm), encoded by k141_179_34 and k141_179_35 and k141_179_36.
- Ampicillin [periplasm] => Ampicillin [cytosol]. Ampicilin transport  periplasm, no gene assigned.
- L-Asparagine [periplasm] + H+ [periplasm] => L-Asparagine [cytosol] + H+ [cytosol]. L-asparagine reversible transport via proton symport (periplasm), encoded by k141_57_45.
- Arsenite [cytosol] + ATP [cytosol] + H2O [cytosol] => ADP [cytosol] + Arsenite [periplasm] + H+ [cytosol] + Phosphate [cytosol]. Arsenite efflux via ATP hydrolysis (periplasm) (EC 3.6.3.16), encoded by k141_180_14.
- Arsenate [periplasm] + H+ [periplasm] => Arsenate [cytosol] + H+ [cytosol]. Arsenate reversible transport via symport (periplasm), encoded by k141_180_4 or k141_30_77.
- L-Aspartate [periplasm] + ATP [cytosol] + H2O [cytosol] => ADP [cytosol] + L-Aspartate [cytosol] + H+ [cytosol] + Phosphate [cytosol]. L-aspartate transport via ABC system (periplasm) (EC 3.6.3.21), encoded by (k141_212_2 and k141_212_3 and k141_212_5 and k141_212_6) or (k141_84_112 and k141_84_113 and k141_84_114 and k141_84_115).
- L-Aspartate [periplasm] <=> L-Aspartate [cytosol]. L-aspartate uptake via facillitated diffusion, encoded by k141_182_23.
- L-Aspartate [periplasm] + Succinate [cytosol] <=> L-Aspartate [cytosol] + Succinate [periplasm]. Succinate:aspartate antiporter (periplasm), encoded by k141_251_4 or k141_61_5 or k141_84_138.
- Succinate [periplasm] <=> Succinate [cytosol]. Succinate transport via diffusion in (periplasm), encoded by k141_182_23.
- Citrate [periplasm] + Succinate [cytosol] => Citrate [cytosol] + Succinate [periplasm]. Citrate transport via succinate antiport (periplasm), encoded by k141_84_147.
- 2 H+ [periplasm] + Succinate [periplasm] => 2 H+ [cytosol] + Succinate [cytosol]. Succinate transport via proton symport (2 H) (periplasm), encoded by k141_185_12 or k141_4_129.
- Fumarate [periplasm] + Succinate [cytosol] <=> Fumarate [cytosol] + Succinate [periplasm]. Succinate:fumarate antiporter (periplasm), encoded by k141_251_4 or k141_61_5 or k141_84_138.
- Fumarate [periplasm] <=> Fumarate [cytosol]. Fumarate transport via diffusion in (periplasm), encoded by k141_182_23.
- 3 H+ [periplasm] + Succinate [periplasm] => 3 H+ [cytosol] + Succinate [cytosol]. Succintate transport via proton symport (3 H) (periplasm), encoded by k141_251_4 or k141_61_5.
- L-Malate [periplasm] + Succinate [cytosol] <=> L-Malate [cytosol] + Succinate [periplasm]. Succinate:malate antiporter (periplasm), encoded by k141_251_4 or k141_61_5 or k141_84_138.
- Succinate [cytosol] + D-tartrate [periplasm] <=> Succinate [periplasm] + D-tartrate [cytosol]. Succinate:D-tartrate antiporter (periplasm), encoded by k141_251_4.
- Succinate [cytosol] + L-tartrate [periplasm] <=> Succinate [periplasm] + L-tartrate [cytosol]. Tartrate/succinate antiporter (periplasm), encoded by k141_30_5.
- L-Aspartate [periplasm] + 2 H+ [periplasm] => L-Aspartate [cytosol] + 2 H+ [cytosol]. Aspartate transport via proton symport (2 H) (periplasm), encoded by k141_185_12.
- L-Aspartate [periplasm] + 3 H+ [periplasm] => L-Aspartate [cytosol] + 3 H+ [cytosol]. L-asparate transport via proton symport (3 H) (periplasm), encoded by k141_251_4 or k141_61_5.
- L-Aspartate [periplasm] + H+ [periplasm] => L-Aspartate [cytosol] + H+ [cytosol]. L-aspartate transport in via proton symport (periplasm), encoded by k141_179_47.
- Beta-Alanine [periplasm] + H+ [periplasm] => Beta-Alanine [cytosol] + H+ [cytosol]. Beta-alanine transport in via proton symport (periplasm), encoded by k141_150_32 or k141_61_78 or k141_65_23.
- ATP [cytosol] + Butanesulfonate [periplasm] + H2O [cytosol] => ADP [cytosol] + Butanesulfonate [cytosol] + H+ [cytosol] + Phosphate [cytosol]. Butanesulfonate transport via ABC system (periplasm), encoded by k141_263_4 or k141_98_62 or (k141_263_4 and k141_98_64) or (k141_98_62 and k141_98_65) or (k141_263_3 and k141_263_4 and k141_263_5) or (k141_263_3 and k141_263_4 and k141_98_64) or (k141_98_62 and k141_98_64 and k141_98_65).
- Butyrate (n-C4:0) [periplasm] + H+ [periplasm] => Butyrate (n-C4:0) [cytosol] + H+ [cytosol]. Butyrate transport via proton symport, reversible (periplasm), encoded by k141_179_57 or k141_270_32.
- Butyrate (n-C4:0) [periplasm] + Sodium [periplasm] => Butyrate (n-C4:0) [cytosol] + Sodium [cytosol]. Butyrate transport via sodium symport (periplasm), encoded by k141_179_57.
- Benzoate [periplasm] + H+ [periplasm] => Benzoate [cytosol] + H+ [cytosol]. Benzoate transport in via proton symport (periplasm), encoded by k141_87_51.
- Benzoate [periplasm] + 2 H+ [periplasm] => Benzoate [cytosol] + 2 H+ [cytosol]. Benzoate transport in via proton symport  2H, encoded by k141_185_12.
- ATP [cytosol] + Calcium [periplasm] + H2O [cytosol] => ADP [cytosol] + Calcium [cytosol] + H+ [cytosol] + Phosphate [cytosol]. Calcium transport via ABC system (periplasm) (EC 3.6.3.8), encoded by k141_61_112.
- ATP [cytosol] + Cys Gly [periplasm] + H2O [cytosol] => ADP [cytosol] + Cys Gly [cytosol] + H+ [cytosol] + Phosphate [cytosol]. L-Cysteinylglycine (Cys-Gly) transport via ABC system (periplasm), encoded by k141_85_3 and k141_85_4 and k141_85_5 and k141_85_6 and k141_85_8.
- Citrate [periplasm] + Sodium [periplasm] => Citrate [cytosol] + Sodium [cytosol]. Citrate transport via sodium symport  periplasm, encoded by k141_103_4.
- Citrate [periplasm] + H+ [periplasm] => Citrate [cytosol] + H+ [cytosol]. Citrate proton symport periplasm, encoded by k141_110_21 or k141_38_1.
- Citrate [periplasm] => Citrate [cytosol]. Citrate transport periplasm, encoded by k141_103_4.
- Chloramphenicol [periplasm] => Chloramphenicol [cytosol]. Chloramphenicol transport via diffusion  periplasm to cytosol, no gene assigned.
- CO2 [periplasm] <=> CO2 [cytosol]. CO2 transporter via diffusion (periplasm), spontaneous (no gene).
- ATP [cytosol] + Coprogen [periplasm] + H2O [cytosol] => ADP [cytosol] + Coprogen [cytosol] + H+ [cytosol] + Phosphate [cytosol]. Coprogen transport via ABC system (periplasm), encoded by k141_245_17 and k141_245_18 and k141_245_19.
- Creatine cytosol [periplasm] + H+ [periplasm] => Creatine cytosol [cytosol] + H+ [cytosol]. Creatine transport via proton symport  reversible  periplasm, encoded by k141_179_11.
- ATP [cytosol] + L-Carnitine [periplasm] + H2O [cytosol] => ADP [cytosol] + L-Carnitine [cytosol] + H+ [cytosol] + Phosphate [cytosol]. L-carnitine transport via ABC system (periplasm), encoded by (k141_112_10 and k141_112_11) or (k141_65_6 and k141_65_7) or (k141_65_5 and k141_65_6 and k141_65_7).
- L-Carnitine [periplasm] + H+ [periplasm] => L-Carnitine [cytosol] + H+ [cytosol]. L-carnitine outward transport (H+ antiport), encoded by k141_179_11.
- L-Carnitine [periplasm] + Gamma-butyrobetaine [cytosol] => L-Carnitine [cytosol] + Gamma-butyrobetaine [periplasm]. Carnitine/butyrobetaine antiporter (periplasm), encoded by k141_4_97.
- Cytosine [periplasm] + H+ [periplasm] => Cytosine [cytosol] + H+ [cytosol]. Cytosine transport in via proton symport (periplasm), encoded by k141_87_34.
- ATP [cytosol] + Crotonobetaine [periplasm] + H2O [cytosol] => ADP [cytosol] + Crotonobetaine [cytosol] + H+ [cytosol] + Phosphate [cytosol]. Crotonobetaine transport via ABC system (periplasm), encoded by k141_65_5 and k141_65_6 and k141_65_7.
- Crotonobetaine [periplasm] + H+ [periplasm] <=> Crotonobetaine [cytosol] + H+ [cytosol]. Cronobetaine outward transport (H+ antiport), encoded by k141_179_11.
- ATP [cytosol] + Copper [periplasm] + H2O [cytosol] => ADP [cytosol] + Copper [cytosol] + H+ [cytosol] + Phosphate [cytosol]. Copper transport via ABC system (periplasm) (EC 3.6.3.4), encoded by k141_45_9 or (k141_192_243 and k141_192_244).
- Hydrogen cyanide [periplasm] + H+ [periplasm] => Hydrogen cyanide [cytosol] + H+ [cytosol]. Cyanate transport via proton symport  periplasm, encoded by k141_192_175 or k141_87_39.
- Cyanate [periplasm] + H+ [periplasm] => Cyanate [cytosol] + H+ [cytosol]. Cyanate transport via proton symport (periplasm), encoded by k141_87_39.
- ATP [cytosol] + D-Cysteine [periplasm] + H2O [cytosol] => ADP [cytosol] + D-Cysteine [cytosol] + H+ [cytosol] + Phosphate [cytosol]. D-cysteine uptake via ABC system (periplasm), no gene assigned.
- Cytidine [periplasm] + H+ [periplasm] => Cytidine [cytosol] + H+ [cytosol]. Cytidine transport in via proton symport (periplasm), encoded by k141_26_29 or k141_56_10.
- Carbon monoxide [periplasm] <=> Carbon monoxide [cytosol]. Co transport via diffusion (periplasm to cytosol), spontaneous (no gene).
- Deoxyadenosine [periplasm] + H+ [periplasm] => Deoxyadenosine [cytosol] + H+ [cytosol]. Deoxyadenosine transport in via proton symport (periplasm), encoded by k141_26_29 or k141_56_10.
- D-Alanine [periplasm] + ATP [cytosol] + H2O [cytosol] => ADP [cytosol] + D-Alanine [cytosol] + H+ [cytosol] + Phosphate [cytosol]. D-alanine transport via ABC peptide transporter, encoded by k141_188_116 and k141_188_117 and k141_188_118 and k141_188_119 and k141_188_122.
- D-Alanine [periplasm] + H+ [periplasm] => D-Alanine [cytosol] + H+ [cytosol]. D-alanine transport in via proton symport (periplasm), encoded by k141_150_32 or k141_61_78.
- Meso-2,6-Diaminoheptanedioate [periplasm] + ATP [cytosol] + H2O [cytosol] => Meso-2,6-Diaminoheptanedioate [cytosol] + ADP [cytosol] + H+ [cytosol] + Phosphate [cytosol]. M-diaminopimelic acid ABC transport (periplasm), encoded by k141_192_298.
- Deoxycytidine [periplasm] + H+ [periplasm] => Deoxycytidine [cytosol] + H+ [cytosol]. Deoxycytidine transport in via proton symport (periplasm), encoded by k141_26_29 or k141_56_10.
- 2-Dehydro-3-deoxy-D-gluconate [periplasm] + H+ [periplasm] => 2-Dehydro-3-deoxy-D-gluconate [cytosol] + H+ [cytosol]. 2-dehydro-3-deoxy-D-gluconate transport via proton symport, reversible (periplasm), encoded by k141_66_41.
- Deoxyguanosine [periplasm] + H+ [periplasm] => Deoxyguanosine [cytosol] + H+ [cytosol]. Deoxyguanosine transport in via proton symport (periplasm), encoded by k141_56_10.
- Dihydroxyacetone [periplasm] <=> Dihydroxyacetone [cytosol]. Dihydroxyacetone transport via facilitated diffusion (periplasm), no gene assigned.
- Deoxyinosine [periplasm] + H+ [periplasm] => Deoxyinosine [cytosol] + H+ [cytosol]. Deoxyinosine transport in via proton symport (periplasm), encoded by k141_56_10.
- Deoxyribose [periplasm] + H+ [periplasm] => Deoxyribose [cytosol] + H+ [cytosol]. Deoxy D ribose transport via proton symport periplasm, encoded by k141_61_147.
- H+ [periplasm] + D-Serine [periplasm] => H+ [cytosol] + D-Serine [cytosol]. D-serine transport in via proton symport (periplasm), encoded by k141_150_32 or k141_61_78.
- Deoxyuridine [periplasm] + H+ [periplasm] => Deoxyuridine [cytosol] + H+ [cytosol]. Deoxyuridine transport in via proton symport (periplasm), encoded by k141_26_29 or k141_56_10.
- 1-deoxy-D-xylulose [periplasm] + H+ [periplasm] => 1-deoxy-D-xylulose [cytosol] + H+ [cytosol]. 1-deoxy-d-xyluose transport, no gene assigned.
- H+ [periplasm] + D-Lactate [periplasm] => H+ [cytosol] + D-Lactate [cytosol]. D-lactate transport via proton symport (periplasm), encoded by k141_64_31 or k141_85_71.
- Ethanolamine [periplasm] + H+ [periplasm] => Ethanolamine [cytosol] + H+ [cytosol]. Ethanolamine transport in via proton symport, encoded by k141_143_61.
- ATP [cytosol] + Ethanesulfonate [periplasm] + H2O [cytosol] => ADP [cytosol] + Ethanesulfonate [cytosol] + H+ [cytosol] + Phosphate [cytosol]. Ethanesulfonate transport via ABC system (periplasm), encoded by k141_263_4 or k141_98_62 or (k141_263_4 and k141_98_64) or (k141_98_62 and k141_98_65) or (k141_263_3 and k141_263_4 and k141_98_64) or (k141_98_62 and k141_98_64 and k141_98_65).
- Ethanol [periplasm] <=> Ethanol [cytosol]. Ethanol reversible transport via diffusion (periplasm), spontaneous (no gene).
- D-Fructose 6-phosphate [periplasm] + 2 Phosphate [cytosol] => D-Fructose 6-phosphate [cytosol] + 2 Phosphate [periplasm]. Fructose-6-phosphate transport via phosphate antiport (periplasm), encoded by k141_144_36.
- ATP [cytosol] + Butyrate (n-C4:0) [periplasm] + CoA [cytosol] + H+ [periplasm] => AMP [cytosol] + Butanoyl-CoA [cytosol] + H+ [cytosol] + Diphosphate [cytosol]. Fatty-acid--CoA ligase (butanoate transport via vectoral Co-A coupling), encoded by k141_4_100.
- 3-Methylbutanoic acid [periplasm] + ATP [cytosol] + CoA [cytosol] + H+ [periplasm] => AMP [cytosol] + H+ [cytosol] + Isovaleryl-CoA [cytosol] + Diphosphate [cytosol]. Fatty-acid--CoA ligase (isovalerate transport via vectoral Co-A coupling), encoded by k141_4_100.
- ATP [cytosol] + CoA [cytosol] + H+ [periplasm] + Pentanoate [periplasm] => AMP [cytosol] + H+ [cytosol] + Diphosphate [cytosol] + Pentanoyl-CoA [cytosol]. Fatty-acid--CoA ligase (pentanoate / valerate transport via vectoral Co-A coupling), encoded by k141_192_189 or k141_192_84 or k141_4_100.
- FAD [cytosol] => FAD [periplasm]. FAD transporter, periplasm, encoded by k141_110_24.
- Formaldehyde [periplasm] <=> Formaldehyde [cytosol]. Formaldehyde transport via diffusion (periplasm), spontaneous (no gene).
- Iron (Fe3+) [periplasm] + GTP [cytosol] + H2O [cytosol] => Iron (Fe3+) [cytosol] + GDP [cytosol] + H+ [cytosol] + Phosphate [cytosol]. Iron (III) transport via ABC system (GTP) (periplasm), encoded by k141_188_69.
- ATP [cytosol] + Enterochelin [cytosol] + H2O [cytosol] => ADP [cytosol] + Enterochelin [periplasm] + H+ [cytosol] + Phosphate [cytosol]. Enterochelin transport2 via ABC system periplasm, encoded by k141_45_44 or k141_98_84.
- Enterochelin [cytosol] + H+ [periplasm] => Enterochelin [periplasm] + H+ [cytosol]. Enterochelin transport (secretion), encoded by k141_84_168.
- FMN C17H19N4O9P [cytosol] => FMN C17H19N4O9P [periplasm]. FMN transporter, periplasm, encoded by k141_110_24.
- Formamide [cytosol] <=> Formamide [periplasm]. Formamide transport, no gene assigned.
- D-Fructuronate [periplasm] + H+ [periplasm] => D-Fructuronate [cytosol] + H+ [cytosol]. D-fructuronate transport via proton symport, reversible (periplasm), encoded by k141_4_223.
- L-Fucose [periplasm] + H+ [periplasm] => L-Fucose [cytosol] + H+ [cytosol]. L-fucose transport via proton symport (periplasm), encoded by k141_189_64.
- Fumarate [periplasm] + 2 H+ [periplasm] => Fumarate [cytosol] + 2 H+ [cytosol]. Fumarate transport via proton symport (2 H) (periplasm), encoded by k141_185_12.
- Fumarate [periplasm] + 3 H+ [periplasm] => Fumarate [cytosol] + 3 H+ [cytosol]. Fumarate transport via proton symport (3 H) (periplasm), encoded by k141_251_4 or k141_61_5 or k141_84_138.
- ATP [cytosol] + Sn-Glycero-3-phosphocholine [periplasm] + H2O [cytosol] => ADP [cytosol] + Sn-Glycero-3-phosphocholine [cytosol] + H+ [cytosol] + Phosphate [cytosol]. Sn-glycerol-3-phosphocholine transport via ABC system (periplasm), encoded by k141_188_111 and k141_188_112 and k141_188_113 and k141_188_114.
- ATP [cytosol] + Sn-Glycero-3-phosphoethanolamine [periplasm] + H2O [cytosol] => ADP [cytosol] + Sn-Glycero-3-phosphoethanolamine [cytosol] + H+ [cytosol] + Phosphate [cytosol]. Sn-glycerol-3-phosphoethanolamine transport via ABC system (periplasm), encoded by k141_188_111 and k141_188_112 and k141_188_113 and k141_188_114.
- ATP [cytosol] + Glycerophosphoglycerol [periplasm] + H2O [cytosol] => ADP [cytosol] + Glycerophosphoglycerol [cytosol] + H+ [cytosol] + Phosphate [cytosol]. Sn-glycerol-3-phosphoglycerol transport via ABC system (periplasm), encoded by k141_188_111 and k141_188_112 and k141_188_113 and k141_188_114.
- ATP [cytosol] + Sn-Glycero-3-phospho-1-inositol [periplasm] + H2O [cytosol] => ADP [cytosol] + Sn-Glycero-3-phospho-1-inositol [cytosol] + H+ [cytosol] + Phosphate [cytosol]. Sn-glycerol-3-phosphoethanolamine transport via ABC system (periplasm), encoded by k141_188_111 and k141_188_112 and k141_188_113 and k141_188_114.
- ATP [cytosol] + Glycerophosphoserine [periplasm] + H2O [cytosol] => ADP [cytosol] + Glycerophosphoserine [cytosol] + H+ [cytosol] + Phosphate [cytosol]. Sn-glycerol-3-phosphoserine transport via ABC system (periplasm), encoded by k141_188_111 and k141_188_112 and k141_188_113 and k141_188_114.
- D-Glucose 6-phosphate [periplasm] + 2 Phosphate [cytosol] => D-Glucose 6-phosphate [cytosol] + 2 Phosphate [periplasm]. Glucose-6-phosphate transport via phosphate antiport (periplasm), encoded by k141_144_36.
- L-Galactonate [periplasm] + H+ [periplasm] => L-Galactonate [cytosol] + H+ [cytosol]. L-galactonate transport via proton symport (periplasm), no gene assigned.
- D-Galactonate [periplasm] + H+ [periplasm] => D-Galactonate [cytosol] + H+ [cytosol]. D-galactonate transport via proton symport (periplasm), encoded by k141_144_10.
- D-Galactarate [periplasm] + H+ [periplasm] => D-Galactarate [cytosol] + H+ [cytosol]. D-galactarte transport via proton symport, reversible (periplasm), encoded by k141_144_10 or k141_189_76 or k141_221_57 or k141_270_3.
- D-Galacturonate [periplasm] + H+ [periplasm] => D-Galacturonate [cytosol] + H+ [cytosol]. D-galacturonate transport via proton symport, reversible (periplasm), encoded by k141_221_23 or k141_61_69 or (k141_78_98 and k141_85_42).
- ATP [cytosol] + D-Galactose [periplasm] + H2O [cytosol] => ADP [cytosol] + D-Galactose [cytosol] + H+ [cytosol] + Phosphate [cytosol]. D-galactose transport via ABC system (periplasm) (EC 3.6.3.17), encoded by (k141_270_105 and k141_270_106 and k141_270_107) or (k141_61_100 and k141_61_97 and k141_61_99) or (k141_61_100 and k141_61_97 and k141_61_98 and k141_61_99).
- D-Galactose [periplasm] + H+ [periplasm] => D-Galactose [cytosol] + H+ [cytosol]. D-galactose transport in via proton symport (periplasm), encoded by k141_78_85.
- D-Glucosamine 6-phosphate [periplasm] + 2 Phosphate [cytosol] => D-Glucosamine 6-phosphate [cytosol] + 2 Phosphate [periplasm]. D-Glucosamine 6-phosphate transport via phosphate antiport (periplasm), encoded by k141_144_36.
- D-Gluconate [periplasm] + H+ [periplasm] => D-Gluconate [cytosol] + H+ [cytosol]. D-gluconate transport via proton symport, reversible (periplasm), encoded by k141_188_75 or k141_188_99 or k141_4_223 or k141_61_133.
- D-Glucarate [periplasm] + H+ [periplasm] => D-Glucarate [cytosol] + H+ [cytosol]. D-glucarate transport via proton symport, reversible (periplasm), encoded by k141_144_10 or k141_189_76 or k141_221_57 or k141_270_3.
- D-Glucuronate [periplasm] + H+ [periplasm] => D-Glucuronate [cytosol] + H+ [cytosol]. D-glucuronate transport via proton symport, reversible (periplasm), encoded by k141_221_23 or k141_61_69 or k141_66_41 or (k141_78_98 and k141_85_42).